Pathway: Fatty acid degradation - Sphingobium sp. AntQ-1
KEGG pathway spag00071
Organism: Sphingobium sp. AntQ-1 (Prokaryotes > Bacteria > Alphaproteobacteria > Sphingobium)
Projected from a reference pathway through KEGG orthologs, so not all of it need apply to this organism.
Only part of this genome's gene assignments is listed here.
Class: Metabolism > Lipid metabolism

## beta-Oxidation (module M00087, complete in this genome)
1. Palmitoyl-CoA => trans-Hexadec-2-enoyl-CoA. Palmitoyl-CoA + FAD <=> trans-Hexadec-2-enoyl-CoA + FADH2 (R01279, EC 1.3.8.7, 1.3.8.8). Catalysed by acyl-CoA dehydrogenase: carC (sphantq_03847), mmgC_3 (sphantq_03870); long-chain-acyl-CoA dehydrogenase: mmgC_2 (sphantq_03837).
2. trans-Hexadec-2-enoyl-CoA <=> (S)-3-Hydroxyhexadecanoyl-CoA. (S)-3-Hydroxyhexadecanoyl-CoA <=> trans-Hexadec-2-enoyl-CoA + H2O (R04738, EC 4.2.1.17). Catalysed by enoyl-CoA hydratase: echA8_2 (sphantq_03031); 3-hydroxyacyl-CoA dehydrogenase / enoyl-CoA hydratase / 3-hydroxybutyryl-CoA epimerase: fadJ_1 (sphantq_03024), fadJ_2 (sphantq_03838).
3. (S)-3-Hydroxyhexadecanoyl-CoA <=> 3-Oxopalmitoyl-CoA. (S)-3-Hydroxyhexadecanoyl-CoA + NAD+ <=> 3-Oxopalmitoyl-CoA + NADH + H+ (R04737, EC 1.1.1.35). Catalysed by 3-hydroxyacyl-CoA dehydrogenase / enoyl-CoA hydratase / 3-hydroxybutyryl-CoA epimerase: fadJ_1, fadJ_2.
4. 3-Oxopalmitoyl-CoA <=> Tetradecanoyl-CoA + Acetyl-CoA. Tetradecanoyl-CoA + Acetyl-CoA <=> CoA + 3-Oxopalmitoyl-CoA (R03991, EC 2.3.1.16). Catalysed by acetyl-CoA acyltransferase: fadA_3 (sphantq_03260).
5. Tetradecanoyl-CoA => trans-Tetradec-2-enoyl-CoA. Tetradecanoyl-CoA + FAD <=> trans-Tetradec-2-enoyl-CoA + FADH2 (R03990, EC 1.3.8.7, 1.3.8.8). Catalysed by acyl-CoA dehydrogenase: carC, mmgC_3; long-chain-acyl-CoA dehydrogenase: mmgC_2.
6. trans-Tetradec-2-enoyl-CoA <=> (S)-3-Hydroxytetradecanoyl-CoA. (S)-3-Hydroxytetradecanoyl-CoA <=> trans-Tetradec-2-enoyl-CoA + H2O (R04740, EC 4.2.1.17). Catalysed by enoyl-CoA hydratase: echA8_2; 3-hydroxyacyl-CoA dehydrogenase / enoyl-CoA hydratase / 3-hydroxybutyryl-CoA epimerase: fadJ_1, fadJ_2.
7. (S)-3-Hydroxytetradecanoyl-CoA <=> 3-Oxotetradecanoyl-CoA. (S)-3-Hydroxytetradecanoyl-CoA + NAD+ <=> 3-Oxotetradecanoyl-CoA + NADH (R04739, EC 1.1.1.35). Catalysed by 3-hydroxyacyl-CoA dehydrogenase / enoyl-CoA hydratase / 3-hydroxybutyryl-CoA epimerase: fadJ_1, fadJ_2.
8. 3-Oxotetradecanoyl-CoA <=> Lauroyl-CoA + Acetyl-CoA. Lauroyl-CoA + Acetyl-CoA <=> CoA + 3-Oxotetradecanoyl-CoA (R03858, EC 2.3.1.16). Catalysed by acetyl-CoA acyltransferase: fadA_3.
9. Lauroyl-CoA => 2-trans-Dodecenoyl-CoA. Lauroyl-CoA + FAD <=> 2-trans-Dodecenoyl-CoA + FADH2 (R03857, EC 1.3.8.7, 1.3.8.8). Catalysed by acyl-CoA dehydrogenase: carC, mmgC_3; long-chain-acyl-CoA dehydrogenase: mmgC_2.
10. 2-trans-Dodecenoyl-CoA <=> (S)-3-Hydroxydodecanoyl-CoA. (S)-3-Hydroxydodecanoyl-CoA <=> 2-trans-Dodecenoyl-CoA + H2O (R04170, EC 4.2.1.17). Catalysed by enoyl-CoA hydratase: echA8_2; 3-hydroxyacyl-CoA dehydrogenase / enoyl-CoA hydratase / 3-hydroxybutyryl-CoA epimerase: fadJ_1, fadJ_2.
11. (S)-3-Hydroxydodecanoyl-CoA <=> 3-Oxododecanoyl-CoA. (S)-3-Hydroxydodecanoyl-CoA + NAD+ <=> 3-Oxododecanoyl-CoA + NADH + H+ (R04741, EC 1.1.1.35). Catalysed by 3-hydroxyacyl-CoA dehydrogenase / enoyl-CoA hydratase / 3-hydroxybutyryl-CoA epimerase: fadJ_1, fadJ_2.
12. 3-Oxododecanoyl-CoA <=> Decanoyl-CoA + Acetyl-CoA. Decanoyl-CoA + Acetyl-CoA <=> CoA + 3-Oxododecanoyl-CoA (R04742, EC 2.3.1.16). Catalysed by acetyl-CoA acyltransferase: fadA_3.
13. Decanoyl-CoA => trans-Dec-2-enoyl-CoA. Decanoyl-CoA + FAD <=> trans-Dec-2-enoyl-CoA + FADH2 (R04754, EC 1.3.8.7, 1.3.8.8). Catalysed by acyl-CoA dehydrogenase: carC, mmgC_3; long-chain-acyl-CoA dehydrogenase: mmgC_2.
14. trans-Dec-2-enoyl-CoA <=> (S)-Hydroxydecanoyl-CoA. (S)-Hydroxydecanoyl-CoA <=> trans-Dec-2-enoyl-CoA + H2O (R04744, EC 4.2.1.17). Catalysed by enoyl-CoA hydratase: echA8_2; 3-hydroxyacyl-CoA dehydrogenase / enoyl-CoA hydratase / 3-hydroxybutyryl-CoA epimerase: fadJ_1, fadJ_2.
15. (S)-Hydroxydecanoyl-CoA <=> 3-Oxodecanoyl-CoA. Reaction R04743.
16. 3-Oxodecanoyl-CoA <=> Octanoyl-CoA + Acetyl-CoA. Octanoyl-CoA + Acetyl-CoA <=> CoA + 3-Oxodecanoyl-CoA (R03778, EC 2.3.1.16). Catalysed by acetyl-CoA acyltransferase: fadA_3.
17. Octanoyl-CoA => trans-Oct-2-enoyl-CoA. Octanoyl-CoA + FAD <=> trans-Oct-2-enoyl-CoA + FADH2 (R03777, EC 1.3.8.7, 1.3.8.8). Catalysed by acyl-CoA dehydrogenase: carC, mmgC_3; long-chain-acyl-CoA dehydrogenase: mmgC_2.
18. trans-Oct-2-enoyl-CoA <=> (S)-3-Hydroxyoctanoyl-CoA. (S)-3-Hydroxyoctanoyl-CoA <=> trans-Oct-2-enoyl-CoA + H2O (R04746, EC 4.2.1.17). Catalysed by enoyl-CoA hydratase: echA8_2; 3-hydroxyacyl-CoA dehydrogenase / enoyl-CoA hydratase / 3-hydroxybutyryl-CoA epimerase: fadJ_1, fadJ_2.
19. (S)-3-Hydroxyoctanoyl-CoA <=> 3-Oxooctanoyl-CoA. (S)-3-Hydroxyoctanoyl-CoA + NAD+ <=> 3-Oxooctanoyl-CoA + NADH + H+ (R04745, EC 1.1.1.35). Catalysed by 3-hydroxyacyl-CoA dehydrogenase / enoyl-CoA hydratase / 3-hydroxybutyryl-CoA epimerase: fadJ_1, fadJ_2.
20. 3-Oxooctanoyl-CoA <=> Hexanoyl-CoA + Acetyl-CoA. Hexanoyl-CoA + Acetyl-CoA <=> CoA + 3-Oxooctanoyl-CoA (R04747, EC 2.3.1.16). Catalysed by acetyl-CoA acyltransferase: fadA_3.
21. Hexanoyl-CoA => trans-Hex-2-enoyl-CoA. Hexanoyl-CoA + FAD <=> trans-Hex-2-enoyl-CoA + FADH2 (R04751, EC 1.3.8.7, 1.3.8.8). Catalysed by acyl-CoA dehydrogenase: carC, mmgC_3; long-chain-acyl-CoA dehydrogenase: mmgC_2.
22. trans-Hex-2-enoyl-CoA <=> (S)-Hydroxyhexanoyl-CoA. (S)-Hydroxyhexanoyl-CoA <=> trans-Hex-2-enoyl-CoA + H2O (R04749, EC 4.2.1.17). Catalysed by enoyl-CoA hydratase: echA8_2; 3-hydroxyacyl-CoA dehydrogenase / enoyl-CoA hydratase / 3-hydroxybutyryl-CoA epimerase: fadJ_1, fadJ_2.
23. (S)-Hydroxyhexanoyl-CoA <=> 3-Oxohexanoyl-CoA. (S)-Hydroxyhexanoyl-CoA + NAD+ <=> 3-Oxohexanoyl-CoA + NADH + H+ (R04748, EC 1.1.1.35). Catalysed by 3-hydroxyacyl-CoA dehydrogenase / enoyl-CoA hydratase / 3-hydroxybutyryl-CoA epimerase: fadJ_1, fadJ_2.
24. 3-Oxohexanoyl-CoA <=> Butanoyl-CoA + Acetyl-CoA. Acetyl-CoA + Butanoyl-CoA <=> CoA + 3-Oxohexanoyl-CoA (R01177, EC 2.3.1.16, 2.3.1.9). Catalysed by acetyl-CoA C-acetyltransferase: bktB_1 (sphantq_00647), fadA_2 (sphantq_03025), sphantq_03265, fadA_5 (sphantq_03350); acetyl-CoA acyltransferase: fadA_3.
25. Butanoyl-CoA => Crotonoyl-CoA. Butanoyl-CoA + FAD <=> FADH2 + Crotonoyl-CoA (R01175, EC 1.3.8.7). Catalysed by acyl-CoA dehydrogenase: carC, mmgC_3.
26. Crotonoyl-CoA <=> (S)-3-Hydroxybutanoyl-CoA. (S)-3-Hydroxybutanoyl-CoA <=> Crotonoyl-CoA + H2O (R03026, EC 4.2.1.17). Catalysed by enoyl-CoA hydratase: echA8_2; 3-hydroxyacyl-CoA dehydrogenase / enoyl-CoA hydratase / 3-hydroxybutyryl-CoA epimerase: fadJ_1, fadJ_2.
27. (S)-3-Hydroxybutanoyl-CoA <=> Acetoacetyl-CoA. (S)-3-Hydroxybutanoyl-CoA + NAD+ <=> Acetoacetyl-CoA + NADH + H+ (R01975, EC 1.1.1.35). Catalysed by 3-hydroxyacyl-CoA dehydrogenase / enoyl-CoA hydratase / 3-hydroxybutyryl-CoA epimerase: fadJ_1, fadJ_2.
28. Acetoacetyl-CoA <=> Acetyl-CoA. 2 Acetyl-CoA <=> CoA + Acetoacetyl-CoA (R00238, EC 2.3.1.16, 2.3.1.9). Catalysed by acetyl-CoA C-acetyltransferase: bktB_1, fadA_2, sphantq_03265, fadA_5; acetyl-CoA acyltransferase: fadA_3.

## Further reactions
  Hexadecanoic acid <=> Palmitoyl-CoA. ATP + Hexadecanoic acid + CoA <=> AMP + Palmitoyl-CoA + Diphosphate (R01280, EC 6.2.1.3). Catalysed by long-chain-fatty-acid---CoA ligase: fadD (sphantq_03181).
  (S)-3-Hydroxybutanoyl-CoA <=> (R)-3-Hydroxybutanoyl-CoA (R03276, EC 5.1.2.3). Catalysed by 3-hydroxyacyl-CoA dehydrogenase / enoyl-CoA hydratase / 3-hydroxybutyryl-CoA epimerase: fadJ_1, fadJ_2.
  Primary alcohol <=> Aldehyde. Primary alcohol + NAD+ <=> Aldehyde + NADH + H+ (R00623, EC 1.1.1.1). Catalysed by alcohol dehydrogenase: adh_3 (sphantq_04485); S-(hydroxymethyl)glutathione dehydrogenase / alcohol dehydrogenase: flhA_2 (sphantq_03991).
  Aldehyde <=> Fatty acid. Aldehyde + NAD+ + H2O <=> Fatty acid + NADH + H+ (R00631, EC 1.2.1.3). Catalysed by aldehyde dehydrogenase (NAD+): betB (sphantq_03240), puuC (sphantq_03963), geoB (sphantq_04024).
  Oxidized rubredoxin => Reduced rubredoxin. 2 Reduced rubredoxin + NAD+ + H+ <=> 2 Oxidized rubredoxin + NADH (R02000, EC 1.18.1.1, 1.18.1.3). Catalysed by 3-phenylpropionate/trans-cinnamate dioxygenase ferredoxin reductase component: cndC1 (sphantq_03101); rubredoxin---NAD+ reductase: rubB (sphantq_03864).

## Modules complete in this genome
  beta-Oxidation, acyl-CoA synthesis (M00086)
  beta-Oxidation (M00087)
